AGORA2 Streptococcus mitis bv 2 str F0392: Pyrimidine synthesis
Organism: Streptococcus mitis bv 2 str F0392
21 reactions and 17 genes.

reaction | equation | compartment | EC | gene rule | PMID
CBPS: Carbamoyl-Phosphate Synthase (Glutamine-Hydrolysing) | 2 ATP + L-glutamine + H2O + Bicarbonate → 2 ADP + Carbamoyl phosphate + L-glutamate + 2 H+ + phosphate | cytosol | 6.3.5.5 | 768726.4.1791_4.peg or 768726.4.1792_1.peg | -
ASPCT: aspartate carbamoyltransferase | L-aspartate + Carbamoyl phosphate → N-Carbamoyl-L-aspartate + H+ + phosphate | cytosol | 2.1.3.2 | 768726.4.1790_5.peg | -
DHORTS: Dihydroorotase | (S)-dihydroorotate + H2O ⇌ N-Carbamoyl-L-aspartate + H+ | cytosol | 3.5.2.3 | 768726.4.287_6.peg | -
DHORDfum: Fumarate dependent DHORD | (S)-dihydroorotate + Fumarate → Orotate + Succinate | cytosol | 1.3.98.1 | 768726.4.21_9.peg or 768726.4.479_9.peg | -
OROTPT: Orotidine-5-phosphate pyrophosphate phosphoribosyltransferase | Orotate + 5-Phospho-alpha-D-ribose 1-diphosphate → Orotidine 5-phosphate + Diphosphate | cytosol | 2.4.2.10 | 768726.4.1622_13.peg | -
OMPDC: Orotidine-5-Phosphate Decarboxylase | H+ + Orotidine 5-phosphate → CO2 + UMP | cytosol | 4.1.1.23 | 768726.4.1621_14.peg | -
URIK1: Uridine Kinase (ATP:Uridine) | ATP + Uridine → ADP + H+ + UMP | cytosol | 2.7.1.213, 2.7.1.48 | HMPREF9178_RS04370 or WP_001181368.1 | -
URIK10: cytidine kinase (dCTP:Cytidine) | Cytidine + dCTP → CMP + dCDP + H+ | cytosol | 2.7.1.48 | HMPREF9178_RS04370 | -
URIK11: cytidine kinase (dUTP:Cytidine) | Cytidine + dUTP → CMP + dUDP + H+ | cytosol | 2.7.1.48 | HMPREF9178_RS04370 | -
URIK12: cytidine kinase (dATP:Cytidine) | Cytidine + dATP → CMP + dADP + H+ | cytosol | 2.7.1.48 | HMPREF9178_RS04370 | -
URIK13: cytidine kinase (dGTP:Cytidine) | Cytidine + dGTP → CMP + dGDP + H+ | cytosol | 2.7.1.48 | HMPREF9178_RS04370 | -
URIK14: cytidine kinase (dTTP:Cytidine) | Cytidine + dTTP → CMP + dTDP + H+ | cytosol | 2.7.1.48 | HMPREF9178_RS04370 | -
URIK2: uridine kinase (GTP:Uridine) | GTP + Uridine → GDP + H+ + UMP | cytosol | 2.7.1.48 | HMPREF9178_RS04370 or WP_001181368.1 | -
URIK3: uridine kinase (ITP:Uridine) | ITP(3-) + Uridine → H+ + IDP(3-) + UMP | cytosol | 2.7.1.48 | HMPREF9178_RS04370 or WP_001181368.1 | -
URIK4: uridine kinase (UTP:Uridine) | Uridine + UTP → H+ + UDP + UMP | cytosol | 2.7.1.48 | HMPREF9178_RS04370 | -
URIK5: uridine kinase (dCTP:Uridine) | dCTP + Uridine → dCDP + H+ + UMP | cytosol | 2.7.1.48 | HMPREF9178_RS04370 | -
URIK6: uridine kinase (dUTP:Uridine) | dUTP + Uridine → dUDP + H+ + UMP | cytosol | 2.7.1.48 | HMPREF9178_RS04370 | -
URIK7: uridine kinase (dATP:Uridine) | dATP + Uridine → dADP + H+ + UMP | cytosol | 2.7.1.48 | HMPREF9178_RS04370 | -
URIK8: uridine kinase (dGTP:Uridine) | dGTP + Uridine → dGDP + H+ + UMP | cytosol | 2.7.1.48 | HMPREF9178_RS04370 | -
URIK9: uridine kinase (dTTP:Uridine) | dTTP + Uridine → dTDP + H+ + UMP | cytosol | 2.7.1.48 | HMPREF9178_RS04370 | -
YUMPS: yUMP synthetase | alpha-D-Ribose 5-phosphate + uracil ⇌ H2O + Pseudouridine 5-phosphate | cytosol | 4.2.1.70 | (HMPREF9178_RS04375 and HMPREF9178_RS06065) or ((HMPREF9178_RS05915 or HMPREF9178_RS09705) and (WP_001222209.1 or HMPREF9178_RS10255) and unknown genes and HMPREF9178_RS11800) | -

Genes: 768726.4.1790_5.peg, 768726.4.1791_4.peg, 768726.4.1792_1.peg, 768726.4.21_9.peg, 768726.4.479_9.peg, 768726.4.287_6.peg, 768726.4.1621_14.peg, 768726.4.1622_13.peg, HMPREF9178_RS04370, WP_001181368.1, HMPREF9178_RS04375, HMPREF9178_RS06065, HMPREF9178_RS05915, HMPREF9178_RS09705, WP_001222209.1, HMPREF9178_RS10255, HMPREF9178_RS11800